Sphingolipid metabolism in Bacillus cereus VD200
Subsystem of AGORA2 Bacillus cereus VD200, a genome-scale metabolic model of Bacillus cereus VD200, version 2.01. It holds 6 reactions and 9 genes.

reaction | equation | compartment | EC | gene rule | PMID
N-Acetyl-D-galactosaminyl-(N-acetylneuraminyl)-D-galactosyl-D-glucosylceramide Hydrolase | N-Acetyl-D-galactosaminyl-1,4-beta-N-acetylneuraminyl-2,3-alpha-D- galactosyl-1,4-beta-D-glucosylceramide + Water <-> N-acetylneuraminate + GA2 | cytosol | - | IKG_RS18450 | -
(N-Acetylneuraminyl)-D-galactosyl-D-glucosylceramide hydrolase | beta-D-Galactosyl-1,4-beta-D-glucosylceramide + N-acetylneuraminate <-> alpha-N-acetylneuraminosyl-(2->3)-beta-D-galactosyl-(1->4)-beta-D-glucosylceramide(1-) + Water | cytosol | - | IKG_RS18450 | -
beta-D-Galactosyl-1,4-beta-D-glucosylceramide galactohydrolase | beta-D-Galactosyl-1,4-beta-D-glucosylceramide + Water <-> D-Galactose + D-glucosyl-N-acylsphingosine | cytosol | - | IKG_RS01200 or IKG_RS01170 | -
beta-D-Galactosyl-1,4-beta-D-glucosylceramide galactohydrolase | beta-D-Galactosyl-1,4-beta-D-glucosylceramide + Water <-> beta D-Galactose + D-glucosyl-N-acylsphingosine | cytosol | - | IKG_RS01170 or IKG_RS01200 | -
Sphingomyelin Phosphodiesterase | Water + sphingomyelin betaine -> choline phosphate(1-) + N-acylsphingosine + proton | cytosol | 3.1.4.12 | IKG_RS20630 or WP_000437453.1 or IKG_RS18060 or IKG_RS13030 or WP_001171088.1 or WP_000748653.1 | -
Sialidase, Cytosol (Neu2) | N-acetylneuraminosyl-D-galactosyl-N-acetyl-D-galactosaminyl-(N-acetylneuraminosyl)-D-galactosyl-D-glucosylceramide dianion + Water -> N-acetylneuraminate + ganglioside GM1 | cytosol | - | IKG_RS18450 | -

Genes: IKG_RS18450, IKG_RS01200, IKG_RS01170, IKG_RS20630, WP_000437453.1, IKG_RS18060, IKG_RS13030, WP_001171088.1, WP_000748653.1